Cardiolipin Biosynthesis CL(18:1(9Z)/22:5(4Z,7Z,10Z,13Z,16Z)/20:3(11Z,14Z,17Z)/20:4(5Z,8Z,11Z,14Z)) (SMP0216025, PW217718)

Organism: Homo sapiens
Category: Metabolite Pathway / Metabolic

Reactions among these elements:
1. Dihydroxyacetone phosphate + NADH => Glycerol 3-phosphate + NAD; catalysed by Glycerol-3-phosphate dehydrogenase [NAD(+)], cytoplasmic (GPD1)
2. Oleoyl-CoA + Glycerol 3-phosphate => Coenzyme A + LysoPA(18:1(9Z)/0:0); catalysed by Glycerol-3-phosphate acyltransferase (GPAM), glycerol-3-phosphate acyltransferase
3. LysoPA(18:1(9Z)/0:0) + Osbondoyl-CoA => PA(18:1(9Z)/22:5(4Z,7Z,10Z,13Z,16Z)) + Coenzyme A; catalysed by 1-Acyl-sn-glycerol-3-phosphate acyltransferase epsilon (AGPAT5)
4. Cytidine triphosphate + PA(18:1(9Z)/22:5(4Z,7Z,10Z,13Z,16Z)) => Pyrophosphate + CDP-DG(18:1(9Z)/22:5(4Z,7Z,10Z,13Z,16Z)); catalysed by Phosphatidate cytidylyltransferase 2 (CDS2)
5. CDP-DG(18:1(9Z)/22:5(4Z,7Z,10Z,13Z,16Z)) + Glycerol 3-phosphate => PGP(18:1(9Z)/22:5(4Z,7Z,10Z,13Z,16Z)) + Cytidine monophosphate; catalysed by CDP-diacylglycerol--glycerol-3-phosphate 3-phosphatidyltransferase, mitochondrial (PGS1)

Proteins:
Glycerol-3-phosphate dehydrogenase [NAD(+)], cytoplasmic (GPD1, P21695); 1-Acyl-sn-glycerol-3-phosphate acyltransferase epsilon (AGPAT5, Q9NUQ2); Phosphatidate cytidylyltransferase 2 (CDS2, O95674); CDP-diacylglycerol--glycerol-3-phosphate 3-phosphatidyltransferase, mitochondrial (PGS1, Q32NB8); Phosphatidylglycerophosphatase and protein-tyrosine phosphatase 1 (PTPMT1, Q8WUK0); Cardiolipin synthase (CRLS1, Q9UJA2); Glycerol-3-phosphate acyltransferase

Genes in the diagram:
GPAM

Metabolites:
CDP-DG(18:1(9Z)/22:5(4Z,7Z,10Z,13Z,16Z)); Coenzyme A; Cytidine monophosphate; Cytidine triphosphate; Dihydroxyacetone phosphate; Glycerol 3-phosphate; Hydrogen Ion; LysoPA(18:1(9Z)/0:0); NAD; NADH; Oleoyl-CoA; Osbondoyl-CoA; PA(18:1(9Z)/22:5(4Z,7Z,10Z,13Z,16Z)); PG(16:0/16:0); PGP(18:1(9Z)/22:5(4Z,7Z,10Z,13Z,16Z)); Phosphate; Pyrophosphate; Water

Summary:
Cardiolipin (CL) is an important component of the inner mitochondrial membrane where it constitutes about 20% of the total lipid composition. It is essential for the optimal function of numerous enzymes that are involved in mitochondrial energy metabolism (Wikipedia). Cardiolipin biosynthesis occurs mainly in the mitochondria, but there also exists an alternative synthesis route for CDP-diacylglycerol that takes place in the endoplasmic reticulum. This second route may supplement this pathway. All membrane-localized enzymes are coloured dark green in the image. First, dihydroxyacetone phosphate (or glycerone phosphate) from glycolysis is used by the cytosolic enzyme glycerol-3-phosphate dehydrogenase [NAD(+)] to synthesize sn-glycerol 3-phosphate. Second, the mitochondrial outer membrane enzyme glycerol-3-phosphate acyltransferase esterifies an acyl-group to the sn-1 position of sn-glycerol 3-phosphate to form 1-acyl-sn-glycerol 3-phosphate (lysophosphatidic acid or LPA). Third, the enzyme 1-acyl-sn-glycerol-3-phosphate acyltransferase converts LPA into phosphatidic acid (PA or 1,2-diacyl-sn-glycerol 3-phosphate) by esterifying an acyl-group to the sn-2 position of the glycerol backbone. PA is then transferred to the inner mitochondrial membrane to continue cardiolipin synthesis. Fourth, magnesium-dependent phosphatidate cytidylyltransferase catalyzes the conversion of PA into CDP-diacylglycerol. Fifth, CDP-diacylglycerol--glycerol-3-phosphate 3-phosphatidyltransferase synthesizes phosphatidylglycerophosphate (PGP). Sixth, phosphatidylglycerophosphatase and protein-tyrosine phosphatase dephosphorylates PGP to form phosphatidylglycerol (PG). Last, cardiolipin synthase catalyzes the synthesis of cardiolipin by transferring a phosphatidyl group from a second CDP-diacylglycerol to PG. It requires a divalent metal cation cofactor.

References:
PMID 16678169, PMID 21173190, PMID 22409430, PMID 18238778, PMID 24549054, PMID 7772607, PMID 14702039, PMID 17974005